Nicotinate and nicotinamide metabolism in Weissella hellenica
Subsystem of 46256.0 (lanl/friendlyNets), a genome-scale metabolic model of Weissella hellenica. It holds 9 reactions and 9 genes.
The model file names no subsystems; reactions are grouped by the subsystem or pathway that their identifiers have in BiGG, VMH, KEGG or MetaCyc, so a group may be only a fragment of its pathway.

1. Nicotinamide-D-ribonucleotide amidohydrolase, EC 3.5.1.42
   H2O + Nicotinamide ribonucleotide ⇌ NH3 + Nicotinate ribonucleotide  (cytosol)
   Genes: WP_147161768.1

2. Nicotinate D-ribonucleotide phosphohydrolase, EC 3.1.3.5
   Nicotinate ribonucleotide + H2O → Nicotinate D-ribonucleoside + Phosphate  (cytosol)
   Genes: WP_042493111.1 or WP_147161694.1 or WP_137600514.1

3. ATP:nicotinamide-nucleotide adenylyltransferase, EC 2.7.7.1, 2.7.7.18
   ATP + Nicotinate ribonucleotide ⇌ Deamido-NAD + PPi  (cytosol)
   Genes: WP_042491584.1

4. deamido-NAD+:ammonia ligase (AMP-forming), EC 6.3.1.5, 6.3.5.1
   ATP + NH3 + Deamido-NAD → NAD + PPi + AMP + 2 H+  (cytosol)
   Genes: WP_042491838.1

5. Nicotinate D-ribonucleotide:diphosphate phosphoribosyltransferase, EC 2.4.2.11
   PPi + Nicotinate ribonucleotide ⇌ PRPP + Niacin  (cytosol)
   Genes: WP_042491840.1

6. nicotinic acid mononucleotide pyrophosphorylase, EC 2.4.2.11, 6.3.4.21
   H2O + ATP + PRPP + Niacin → ADP + Phosphate + PPi + H+ + Nicotinate ribonucleotide  (cytosol)
   Genes: WP_042491840.1

7. Nicotinamide amidohydrolase, EC 3.5.1.19, 3.5.1.4
   Nicotinamide + H2O → Niacin + NH3  (cytosol)
   Genes: WP_042492799.1

8. ATP:nicotinamide-nucleotide adenylyltransferase, EC 2.7.7.1, 2.7.7.18
   ATP + Nicotinamide ribonucleotide → NAD + PPi  (cytosol)
   Genes: WP_042491584.1

9. ATP:NAD+ 2'-phosphotransferase, EC 2.7.1.23
   ATP + NAD → NADP + ADP + H+  (cytosol)
   Genes: WP_042492456.1

Genes: WP_042493111.1, WP_147161694.1, WP_137600514.1, WP_147161768.1, WP_042492799.1, WP_042491584.1, WP_042491840.1, WP_042492456.1, WP_042491838.1